E. coli iJR904 (bioasp/meneco-pp): Tyrosine, Tryptophan, and Phenylalanine Metabolism
Organism: an organism or community that the file does not name
18 reactions.
The model file names no subsystems; reactions are grouped by the subsystem or pathway that their identifiers have in BiGG, VMH, KEGG or MetaCyc, so a group may be only a fragment of its pathway.

reaction | equation | compartment | EC | gene rule | PMID
Anthranilate synthase | Chorismate + gln-L => Pyruvate + H+ + glu-L + Anthranilate | cytosol | 4.1.3.27 | - | -
Acetyl-CoA:anthranilate acetyltransferase | Acetyl-CoA + Anthranilate => N-Acetylanthranilate + CoA | cytosol | - | - | -
Anthranilate phosphoribosyltransferase | Anthranilate + 5-Phospho-alpha-D-ribose 1-diphosphate => N-(5-Phospho-D-ribosyl)anthranilate + Diphosphate | cytosol | 2.4.2.18 | - | -
Phosphoribosylanthranilate isomerase (irreversible) | N-(5-Phospho-D-ribosyl)anthranilate => 1-(2-Carboxyphenylamino)-1-deoxy-D-ribulose 5-phosphate | cytosol | 5.3.1.24 | - | -
Indole-3-glycerol-phosphate synthase | 1-(2-Carboxyphenylamino)-1-deoxy-D-ribulose 5-phosphate + H+ => CO2 + C'-(3-Indolyl)-glycerol 3-phosphate + H2O | cytosol | 4.1.1.48 | - | -
Tryptophan synthase (indoleglycerol phosphate) | C'-(3-Indolyl)-glycerol 3-phosphate => Indole + Glyceraldehyde 3-phosphate | cytosol | 4.1.2.8, 4.2.1.20 | - | -
Tryptophanase (L-tryptophan) | H2O + trp-L <=> Pyruvate + Indole + Ammonium | cytosol | 4.1.99.1 | - | -
Tryptophan synthase (indole) | Indole + ser-L => trp-L + H2O | cytosol | 4.2.1.122, 4.2.1.20 | - | -
Tyrosine transaminase | 2-Oxoglutarate + tyr-L <=> glu-L + 3-(4-Hydroxyphenyl)pyruvate | cytosol | 2.6.1.1, 2.6.1.5, 2.6.1.57 | - | -
Chorismate mutase | Chorismate => Prephenate | cytosol | 5.4.99.5 | - | -
Prephenate dehydrogenase | NAD+ + Prephenate => CO2 + NADH + 3-(4-Hydroxyphenyl)pyruvate | cytosol | 1.3.1.12 | - | -
Prephenate dehydratase | H+ + Prephenate => CO2 + Phenylpyruvate + H2O | cytosol | 4.2.1.51, 4.2.1.91 | - | -
3-deoxy-D-arabino-heptulosonate 7-phosphate synthetase | D-Erythrose 4-phosphate + H2O + Phosphoenolpyruvate => Phosphate + 2-Dehydro-3-deoxy-D-arabino-heptonate 7-phosphate | cytosol | 2.5.1.54 | - | -
3-dehydroquinate synthase | 2-Dehydro-3-deoxy-D-arabino-heptonate 7-phosphate => Phosphate + 3-Dehydroquinate | cytosol | 4.2.3.4 | - | -
Shikimate dehydrogenase | 3-Dehydroshikimate + H+ + NADPH <=> Shikimate + NADP+ | cytosol | 1.1.1.25, 1.1.1.282 | - | -
Shikimate kinase | ATP C10H12N5O13P3 + Shikimate => ADP C10H12N5O10P2 + H+ + Shikimate 5-phosphate | cytosol | 2.7.1.71 | - | -
3-phosphoshikimate 1-carboxyvinyltransferase | Phosphoenolpyruvate + Shikimate 5-phosphate <=> Phosphate + 5-O-(1-Carboxyvinyl)-3-phosphoshikimate | cytosol | 2.5.1.19 | - | -
Phospho-L-tyrosine phosphatase (periplasmic) | H2O + Phosphotyrosine => tyr-L + Phosphate | periplasm | - | - | -